Achromobacter xylosoxidans NJ7201_G1323 (cristalzucsd/Achromobacter_xylosoxidans): Intracellular demand
Organism: Achromobacter xylosoxidans
6 reactions.
The model file names no subsystems; reactions are grouped by the subsystem or pathway that their identifiers have in BiGG, VMH, KEGG or MetaCyc, so a group may be only a fragment of its pathway.

Boundary reactions, cytoplasm, leaves the system: S-Adenosyl-4-methylthio-2-oxobutanoate; 5'-deoxyribose; Oxamate; Aminoacetaldehyde; P-Cresol; (2R,4S)-2-methyl-2,3,3,4-tetrahydroxytetrahydrofuran.